A KEGG organism pathway
Organism: Bradyrhizobium japonicum USDA 6 (Prokaryotes > Bacteria > Alphaproteobacteria > Bradyrhizobium)
Projected from a reference pathway through KEGG orthologs, so not all of it need apply to this organism.
Only part of this genome's gene assignments is listed here.

## Reactions
  trans-Cinnamate => cis-3-(3-Carboxyethenyl)-3,5-cyclohexadiene-1,2-diol. trans-Cinnamate + Oxygen + NADH + H+ <=> cis-3-(3-Carboxyethenyl)-3,5-cyclohexadiene-1,2-diol + NAD+ (R06783, EC 1.14.12.19). Catalysed by 3-phenylpropionate/trans-cinnamate dioxygenase ferredoxin reductase component: BJ6T_69310.
  2-Oxo-2,3-dihydrofuran-5-acetate => 3-Oxoadipate. 2-Oxo-2,3-dihydrofuran-5-acetate + H2O <=> 3-Oxoadipate (R02991, EC 3.1.1.24). Catalysed by 3-oxoadipate enol-lactonase: BJ6T_26150.
  3,4-Dihydroxybenzoate => 3-Carboxy-cis,cis-muconate. 3,4-Dihydroxybenzoate + Oxygen <=> 3-Carboxy-cis,cis-muconate (R01631, EC 1.13.11.3). Catalysed by protocatechuate 3,4-dioxygenase, beta subunit: BJ6T_09420, BJ6T_75080.
  3-Carboxy-cis,cis-muconate => 2-Carboxy-2,5-dihydro-5-oxofuran-2-acetate. 2-Carboxy-2,5-dihydro-5-oxofuran-2-acetate <=> 3-Carboxy-cis,cis-muconate (R03307, EC 5.5.1.2). Catalysed by 3-carboxy-cis,cis-muconate cycloisomerase: BJ6T_86330.
  2-Carboxy-2,5-dihydro-5-oxofuran-2-acetate => 2-Oxo-2,3-dihydrofuran-5-acetate. 2-Carboxy-2,5-dihydro-5-oxofuran-2-acetate <=> 2-Oxo-2,3-dihydrofuran-5-acetate + CO2 (R03470, EC 4.1.1.44). Catalysed by 4-carboxymuconolactone decarboxylase: BJ6T_10460, BJ6T_14890, BJ6T_40650, BJ6T_44290, BJ6T_44840, BJ6T_51070, BJ6T_53990, BJ6T_63990, BJ6T_64080.
  4-Hydroxybenzoate => 4-Hydroxybenzoyl-CoA. ATP + 4-Hydroxybenzoate + CoA <=> AMP + Diphosphate + 4-Hydroxybenzoyl-CoA (R01300, EC 6.2.1.27). Catalysed by 4-hydroxybenzoate-CoA ligase: BJ6T_11070.
  Phenol => 4-Hydroxybenzoate. 4-Hydroxybenzoate <=> Phenol + CO2 (R01238, EC 4.1.1.61). Catalysed by flavin prenyltransferase: BJ6T_62000.
  epsilon-Caprolactone => 6-Hydroxyhexanoic acid. epsilon-Caprolactone + H2O <=> 6-Hydroxyhexanoic acid (R03751, EC 3.1.1.17, 3.1.1.83). Catalysed by gluconolactonase: BJ6T_03340, BJ6T_27230, BJ6T_30140, BJ6T_63770, BJ6T_68090, BJ6T_69450, BJ6T_69530, BJ6T_76800; epsilon-lactone hydrolase: BJ6T_46960.
  2,4-Dichlorophenoxyacetate => 2,4-Dichlorophenol. 2,4-Dichlorophenoxyacetate + 2-Oxoglutarate + Oxygen <=> 2,4-Dichlorophenol + Glyoxylate + Succinate + CO2 (R05419, EC 1.14.11.-). Catalysed by 2,4-dichlorophenoxyacetate dioxygenase: BJ6T_83520.
  2-Chloromaleylacetate => 2-Maleylacetate. 2-Chloromaleylacetate + NADH <=> 2-Maleylacetate + NAD+ + Cl- (R05355, EC 1.3.1.32). Catalysed by maleylacetate reductase: BJ6T_10210.
  4-Chlorophenoxyacetate => 4-Chlorophenol. 4-Chlorophenoxyacetate + 2-Oxoglutarate + Oxygen <=> 4-Chlorophenol + Glyoxylate + Succinate + CO2 (R05493, EC 1.14.11.-). Catalysed by 2,4-dichlorophenoxyacetate dioxygenase: BJ6T_83520.
  (4R,7R)-4-Isopropenyl-7-methyl-2-oxo-oxepanone => (3R)-6-Hydroxy-3-isopropenyl-heptanoate. (4R,7R)-4-Isopropenyl-7-methyl-2-oxo-oxepanone + H2O <=> (3R)-6-Hydroxy-3-isopropenyl-heptanoate (R06390, EC 3.1.1.83). Catalysed by epsilon-lactone hydrolase: BJ6T_46960.
  Phenylpropanoate => cis-3-(Carboxy-ethyl)-3,5-cyclo-hexadiene-1,2-diol. Phenylpropanoate + Oxygen + NADH + H+ <=> cis-3-(Carboxy-ethyl)-3,5-cyclo-hexadiene-1,2-diol + NAD+ (R06782, EC 1.14.12.19). Catalysed by 3-phenylpropionate/trans-cinnamate dioxygenase ferredoxin reductase component: BJ6T_69310.
  1-Hydroxymethylnaphthalene => 1-Naphthaldehyde. 1-Hydroxymethylnaphthalene + NAD+ <=> 1-Naphthaldehyde + NADH + H+ (R06917, EC 1.1.1.1). Catalysed by S-(hydroxymethyl)glutathione dehydrogenase / alcohol dehydrogenase: BJ6T_34860, BJ6T_85860; alcohol dehydrogenase, propanol-preferring: BJ6T_40780, BJ6T_57140, BJ6T_69890.
  (2-Naphthyl)methanol => 2-Naphthaldehyde. (2-Naphthyl)methanol + NAD+ <=> 2-Naphthaldehyde + NADH + H+ (R06927, EC 1.1.1.1). Catalysed by S-(hydroxymethyl)glutathione dehydrogenase / alcohol dehydrogenase: BJ6T_34860, BJ6T_85860; alcohol dehydrogenase, propanol-preferring: BJ6T_40780, BJ6T_57140, BJ6T_69890.
  2-Bromomaleylacetate => 2-Maleylacetate. 2-Bromomaleylacetate + NADH + H+ <=> 2-Maleylacetate + NAD+ + Bromide (R07781, EC 1.3.1.32). Catalysed by maleylacetate reductase: BJ6T_10210.

This pathway is Degradation of aromatic compounds - Bradyrhizobium japonicum USDA 6.
KEGG pathway bju01220
Class: Pathway map

Microorganisms are known to be capable of degrading diverse chemical substances including man-made chemicals in the environment that are mostly aromatic compounds. This diagram illustrates combination patterns of reaction modules for biodegradation of aromatic compounds, consisting of three main types of ring dihydroxylation modules, followed by meta- or ortho-cleavage modules, together with an optional preprocessing module for converting methyl group to carboxyl group on the aromatic ring.
